AGORA 1.03 Lactobacillus acidophilus ATCC 4796, a genome-scale metabolic model of Lactobacillus acidophilus ATCC 4796: subsystems with one or two reactions

Benzoate degradation
- 2-Hydroxymuconate <=> 4-Oxalocrotonate in the cytosol. 4-oxalocrotonate tautomerase, encoded by 525306.3.peg.1035.
- 2-Carboxy-2,5-dihydro-5-oxofuran-2-acetate + H+ => 5-Oxo-4,5-dihydrofuran-2-acetate + CO2 in the cytosol. 4-carboxymuconolactone decarboxylase (EC 4.1.1.44), encoded by 525306.3.peg.133 or 525306.3.peg.154.

Tropane, piperidine and pyridine alkaloid biosynthesis
- L-allysine => H2O + H+ + 1-piperideine-6-carboxylate in the cytosol. 2-Aminoadipate 6-semialdehyde (EC 1.2.1.31, 1.4.1.18), no gene assigned.

Pentose and glucuronate interconversions
- L-arabinitol + NADP+ <=> L-arabinose + H+ + NADPH in the cytosol. L-arabinitol:NADP oxidoreductase, encoded by 525306.3.peg.243 or 525306.3.peg.610 or 525306.3.peg.730.
- L-Ribulose 5-phosphate <=> L-Xylulose 5-phosphate in the cytosol. L-ribulose-5-phosphate 3-epimerase, encoded by 525306.3.peg.1010.

Tryptophan metabolism
- 2 Acetyl-CoA <=> Acetoacetyl-CoA + CoA in the cytosol. Acetyl Coenzyme A C-Acetyltransferase (EC 2.3.1.9), encoded by 525306.3.peg.306 or 525306.3.peg.306.

Glutathione metabolism
- L-cysteinylglycine + H2O => L-cysteine + Glycine in the cytosol. Alanyl Aminopeptidase (Cys-Gly) (EC 3.4.11.1, 3.4.11.2, 3.4.11.23), encoded by 525306.3.peg.1029 or 525306.3.peg.303.

Nitrogen metabolism
- Carbamate + 2 H+ <=> CO2 + Ammonium in the cytosol. carbamate hydro-lyase, no gene assigned.

Terpenoid backbone biosynthesis
- Glyceraldehyde 3-phosphate + H+ + pyruvate => CO2 + 1-deoxy-D-xylulose 5-phosphate in the cytosol. 1-deoxy-D-xylulose 5-phosphate synthase (EC 2.2.1.7), encoded by 525306.3.peg.1444.

Lipopolysaccharide biosynthesis
- phosphate + Sucrose <=> D-Fructose + D-Glucose 1-phosphate in the cytosol. Glucosyltransferase IV, reversible, encoded by 525306.3.peg.1131 or 525306.3.peg.195.

Glutamate metabolism
- D-Glutamate <=> L-glutamate(1-) in the cytosol. glutamate racemase (EC 5.1.1.3), encoded by 525306.3.peg.1512.
- ATP + L-glutamate(1-) + Ammonium => ADP + L-glutamine + H+ + phosphate in the cytosol. Glutamine Synthetase (EC 6.3.1.2), encoded by 525306.3.peg.29.

tRNA Charging
- ATP + L-glutamate(1-) + tRNA (Glu) => AMP + L-Glutamyl-tRNA(Glu) + Diphosphate in the cytosol. Glutamyl-tRNA synthetase (EC 6.1.1, 6.1.1.17, 6.1.1.24), encoded by 525306.3.peg.1436.

Glyoxylate and dicarboxylate metabolism
- glyoxylate + H+ + NADH => glycolate + NAD+ in the cytosol. Glycolate dehydrogenase (NAD) (EC 1.1.1.26, 1.1.1.29, 1.1.1.79), encoded by 525306.3.peg.612.
- glyoxylate + H+ + NADPH => glycolate + NADP+ in the cytosol. Glycolate Dehydrogenase (NADP) (EC 1.1.1.79), encoded by 525306.3.peg.612.

Miscellaneous
- CO2 + H2O <=> H+ + Bicarbonate in the cytosol. Carboxylic Acid Dissociation, no gene assigned.

Oxidative phosphorylation
- H2O + Diphosphate => H+ + 2 phosphate in the cytosol. Inorganic Diphosphatase (EC 3.6.1.1), encoded by 525306.3.peg.828.

Propanoate metabolism
- phosphate + Propanoyl-CoA => CoA + Propanoyl phosphate in the cytosol. Phosphate acetyltransferase (EC 2.3.1.222, 2.3.1.8), encoded by 525306.3.peg.384.
- ADP + Propanoyl phosphate <=> ATP + propionate in the cytosol. Propionate kinase (EC 2.7.2.15), encoded by 525306.3.peg.153 or 525306.3.peg.1685 or 525306.3.peg.21 or 525306.3.peg.415.

Others
- 5-Hydroxyisourate + H2O <=> (R)-Allantoin + CO2 in the cytosol. RE3351C, no gene assigned.
- H2O + Peptide-L-methionine + Oxidized thioredoxin <=> Peptide-L-methionine (R)-S-oxide + Reduced thioredoxin in the cytosol. Peptide-methionine thioredoxin-disulfide S-oxidoreductase, encoded by 525306.3.peg.1064.

Butanoate metabolism
- H2O + NAD+ + Succinic semialdehyde <=> 2 H+ + NADH + Succinate in the cytosol. succinate-semialdehyde dehydrogenase (NAD), reversible, encoded by 525306.3.peg.1915.
- H2O + NADP+ + Succinic semialdehyde <=> 2 H+ + NADPH + Succinate in the cytosol. succinate-semialdehyde dehydrogenase (NADP), reversible, encoded by 525306.3.peg.1915.

ROS detoxification
- Hydrogen peroxide + Reduced thioredoxin => 2 H2O + Oxidized thioredoxin in the cytosol. hydrogen peroxide reductase (thioredoxin) (EC 1.11.1.15, 1.11.1.16), encoded by 525306.3.peg.1509.

Sulfur metabolism
- H+ + NADPH + Oxidized thioredoxin <=> NADP+ + Reduced thioredoxin in the cytosol. Thioredoxin reductase (EC 1.8.1.9), encoded by 525306.3.peg.1528 or 525306.3.peg.1661 or 525306.3.peg.357.

Unassigned
- ATP + D-glycerate => 3-Phospho-D-glycerate + ADP + H+ in the cytosol. ATP:(R)-Glycerate 3-Phosphotransferase Ec:2.7.1.31, encoded by 525306.3.peg.399.